Miscellaneous in Clostridium butyricum 60E 3
Subsystem of AGORA2 Clostridium butyricum 60E 3, a genome-scale metabolic model of Clostridium butyricum 60E 3, version 2.01. It holds 10 reactions and 17 genes.

reaction | equation | compartment | EC | gene rule | PMID
AMDH: Amide hydrolase | Amide + H2O ⇌ R total + Ammonium | cytosol | - | HMPREF1084_RS11210 or HMPREF1084_RS05905 or (HMPREF1084_RS03295 or aguB [WP_002579694.1]) | -
CSDPGS: cyclic 2,3-diphosphoglycerate synthase | 2,3-bisphosphonato-D-glycerate(5-) + ATP + H+ ⇌ ADP + Cyclic 2,3-bisphospho-D-glycerate + phosphate | cytosol | - | ispF [WP_002582734.1] or HMPREF1084_RS18375 | -
GLYALDPP: D-Glyceraldehyde 3-phosphate phosphatase | L-arginine + Glyceraldehyde 3-phosphate ⇌ H+ + L-N2-(2-Carboxyethyl)arginine + phosphate | cytosol | - | WP_002582283.1 or FF104_RS00285 [WP_002582862.1] or HMPREF1084_RS19130 or HMPREF1084_RS16035 | -
H2CO3D: Carboxylic Acid Dissociation | CO2 + H2O ⇌ H+ + Bicarbonate | cytosol | 4.2.1.1 | HMPREF1084_RS18295 or (WP_027636159.1 or WP_051070126.1) | -
HMR_9492: Peptidylproline Cis-Trans-Isomerase | Peptidylproline-(Omega=0) ⇌ Peptidylproline-(Omega=180) | cytosol | 5.2.1.8 | WP_035779321.1 | -
HMR_9495: Histone Acetyltransferase | Histone-N6-Acetyl-L-Lysine + CoA ⇌ Histone-L-Lysine + Acetyl-CoA | cytosol | 2.3.1.48 | FF104_RS15175 [WP_002582123.1] | -
OHNADOR: alcohol:NAD+ oxidoreductase | 2-Hydroxymethylnaphthalene + NAD+ ⇌ 2-Naphthaldehyde + H+ + NADH | cytosol | - | HMPREF1084_RS20415 or HMPREF1084_RS19595 | -
OHOR: alcohol:NAD+ oxidoreductase | 1-Hydroxymethylnaphthalene + NAD+ ⇌ 1-Naphthaldehyde + H+ + NADH | cytosol | - | HMPREF1084_RS19595 or HMPREF1084_RS20415 | -
POHNADOR: primary_alcohol:NAD+ oxidoreductase | Primary alcohol + NAD+ ⇌ Aldehyde + H+ + NADH | cytosol | - | HMPREF1084_RS20415 or HMPREF1084_RS19595 | -
SOHOR: Secondary_alcohol:NAD+ oxidoreductase | Secondary alcohol + NAD+ ⇌ H+ + Ketone + NADH | cytosol | - | HMPREF1084_RS20415 or HMPREF1084_RS19595 | -

Genes: HMPREF1084_RS11210, HMPREF1084_RS05905, HMPREF1084_RS03295, aguB, ispF, HMPREF1084_RS18375, WP_002582283.1, FF104_RS00285, HMPREF1084_RS19130, HMPREF1084_RS16035, HMPREF1084_RS18295, WP_027636159.1, WP_051070126.1, WP_035779321.1, FF104_RS15175, HMPREF1084_RS20415, HMPREF1084_RS19595